One subsystem of Generated by homology with MetaCyc database (JunGeng/Microbiota-D3), a genome-scale metabolic model of an organism or community that the file does not name: 8 reactions and 7 genes.

1. fructose-bisphosphate aldolase;fructose-1,6-bisphosphate aldolase;D-fructose-1,6-bisphosphate D-glyceraldehyde-3-phosphate-lyase (glycerone-phosphate-forming);fructose bisphosphate aldolase;D-fructose 1,6-bisphosphate aldolase, EC 4.1.2.13
   beta-D-fructose 1,6-bisphosphate <-> glycerone phosphate + D-glyceraldehyde 3-phosphate  (system)
   Genes: WP_012740054.1

2. triose phosphate isomerase;D-glyceraldehyde-3-phosphate aldose-ketose-isomerase;triosephosphate isomerase;triose-phosphate isomerase, EC 5.3.1.1
   D-glyceraldehyde 3-phosphate <-> glycerone phosphate  (system)
   Genes: WP_012739422.1 or WP_041688118.1

3. glyceraldehyde-3-phosphate dehydrogenase;NAD-dependent glyceraldehyde-3-phosphate dehydrogenase;NAD+-dependent glyceraldehyde-3-phosphate dehydrogenase;glyceraldehyde 3-phosphate dehydrogenase, EC 1.2.1.12
   D-glyceraldehyde 3-phosphate + NAD+ + phosphate <-> 3-phospho-D-glyceroyl-phosphate + NADH + H+  (system)
   Genes: WP_012739424.1

4. phosphoglycerate kinase;3-phosphoglycerate kinase, EC 2.7.2.3
   ATP + 3-phospho-D-glycerate <-> ADP + 3-phospho-D-glyceroyl-phosphate  (system)
   Genes: WP_041688118.1

5. transketolase;D-fructose 6-phosphate:D-glyceraldehyde-3-phosphate glycolaldehydetransferase, EC 2.2.1.1
   D-erythrose 4-phosphate + D-xylulose 5-phosphate <-> beta-D-fructofuranose 6-phosphate + D-glyceraldehyde 3-phosphate  (system)
   Genes: WP_012740226.1

6. transketolase;sedoheptulose-7-phosphate:D-glyceraldehyde-3-phosphate glycoaldehyde transferase, EC 2.2.1.1
   Sedoheptulose7-phosphate + D-glyceraldehyde 3-phosphate <-> ribose-5-phosphate + D-xylulose 5-phosphate  (system)
   Genes: WP_012740226.1

7. ribose-5-phosphate isomerase;ribose-5-phosphate isomerase A;ribose 5-phosphate isomerase, EC 5.3.1.6
   ribose-5-phosphate <-> D-ribulose 5-phosphate  (system)
   Genes: WP_012740160.1

8. ribulose-phosphate 3-epimerase;ribulose phosphate 3-epimerase;pentose-5-phosphate 3-epimerase, EC 5.1.3.1
   D-ribulose 5-phosphate <-> D-xylulose 5-phosphate  (system)
   Genes: WP_041688508.1

Genes: WP_012739424.1, WP_012740054.1, WP_012740226.1, WP_041688508.1, WP_012740160.1, WP_012739422.1, WP_041688118.1

Subsystem: formaldehyde assimilation III (dihydroxyacetone cycle)